One subsystem of NT5052 (franciscozorrilla/melanie_screen_GEMs), a genome-scale metabolic model of an organism or community that the file does not name: 24 reactions and 26 genes.
The model file names no subsystems; reactions are grouped by the subsystem or pathway that their identifiers have in BiGG, VMH, KEGG or MetaCyc, so a group may be only a fragment of its pathway.

1. 3-deoxy-D-arabino-heptulosonate 7-phosphate synthetase, EC 2.5.1.54
   D-Erythrose 4-phosphate + H2O + Phosphoenolpyruvate -> 2-Dehydro-3-deoxy-D-arabino-heptonate 7-phosphate + Phosphate  (cytosol)
   Genes: NZ_JADNLF010000002_1_104

2. 3-dehydroquinate synthase, EC 4.2.3.4
   2-Dehydro-3-deoxy-D-arabino-heptonate 7-phosphate -> 3-Dehydroquinate + Phosphate  (cytosol)
   Genes: NZ_JADNLF010000005_1_172 or NZ_JADNLF010000007_1_50

3. 3-dehydroquinate dehydratase, irreversible, EC 4.2.1.10
   3-Dehydroquinate -> 3-Dehydroshikimate + H2O  (cytosol)
   Genes: NZ_JADNLF010000001_1_230

4. Shikimate dehydrogenase, EC 1.1.1.282
   3-Dehydroshikimate + H+ + NADPH <-> NADP+ + Shikimate  (cytosol)
   Genes: NZ_JADNLF010000002_1_179

5. Shikimate kinase, EC 2.7.1.71
   ATP + Shikimate -> ADP + H+ + Shikimate 5-phosphate  (cytosol)
   Genes: NZ_JADNLF010000005_1_172

6. 3-phosphoshikimate 1-carboxyvinyltransferase, EC 2.5.1.19
   Phosphoenolpyruvate + Shikimate 5-phosphate <-> 5-O-(1-Carboxyvinyl)-3-phosphoshikimate + Phosphate  (cytosol)
   Genes: NZ_JADNLF010000007_1_40

7. Chorismate synthase, EC 4.2.3.5
   5-O-(1-Carboxyvinyl)-3-phosphoshikimate -> Chorismate + Phosphate  (cytosol)
   Genes: NZ_JADNLF010000010_1_7

8. Anthranilate synthase, EC 4.1.3.27
   Chorismate + L-Glutamine -> Anthranilate + L-Glutamate + H+ + Pyruvate  (cytosol)
   Genes: NZ_JADNLF010000007_1_43 or NZ_JADNLF010000011_1_6 or NZ_JADNLF010000011_1_7 or NZ_JADNLF010000011_1_8 or (NZ_JADNLF010000011_1_6 and NZ_JADNLF010000011_1_7)

9. Anthranilate phosphoribosyltransferase, EC 2.4.2.18
   Anthranilate + 5-Phospho-alpha-D-ribose 1-diphosphate -> Diphosphate + N-(5-Phospho-D-ribosyl)anthranilate  (cytosol)
   Genes: NZ_JADNLF010000011_1_6 or NZ_JADNLF010000011_1_8

10. Phosphoribosylanthranilate isomerase (irreversible), EC 5.3.1.24
   N-(5-Phospho-D-ribosyl)anthranilate -> 1-(2-Carboxyphenylamino)-1-deoxy-D-ribulose 5-phosphate  (cytosol)
   Genes: NZ_JADNLF010000011_1_10

11. Indole-3-glycerol-phosphate synthase, EC 4.1.1.48
   1-(2-Carboxyphenylamino)-1-deoxy-D-ribulose 5-phosphate + H+ -> C'-(3-Indolyl)-glycerol 3-phosphate + CO2 + H2O  (cytosol)
   Genes: NZ_JADNLF010000011_1_9

12. Tryptophan synthase (indoleglycerol phosphate), EC 4.2.1.20
   C'-(3-Indolyl)-glycerol 3-phosphate + L-Serine -> Glyceraldehyde 3-phosphate + H2O + L-Tryptophan  (cytosol)
   Genes: NZ_JADNLF010000011_1_11 or (NZ_JADNLF010000006_1_208 and NZ_JADNLF010000011_1_11) or (NZ_JADNLF010000006_1_208 and NZ_JADNLF010000011_1_5) or (NZ_JADNLF010000011_1_11 and NZ_JADNLF010000011_1_5)

13. Tryptophanase (L-tryptophan), EC 4.1.99.1
   H2O + L-Tryptophan <-> Indole + Ammonium + Pyruvate  (cytosol)
   Genes: NZ_JADNLF010000013_1_83

14. Tryptophan synthase (indole), EC 4.2.1.20
   Indole + L-Serine -> H2O + L-Tryptophan  (cytosol)
   Genes: NZ_JADNLF010000006_1_208 or NZ_JADNLF010000011_1_5

15. Tryptophan synthase (indoleglycerol phosphate), EC 4.2.1.20
   C'-(3-Indolyl)-glycerol 3-phosphate -> Glyceraldehyde 3-phosphate + Indole  (cytosol)
   Genes: NZ_JADNLF010000011_1_11

16. Phenylalanine transaminase, EC 2.6.1.9
   2-Oxoglutarate + L-Phenylalanine <-> L-Glutamate + Phenylpyruvate  (cytosol)
   Genes: NZ_JADNLF010000002_1_105 or NZ_JADNLF010000009_1_158 or NZ_JADNLF010000014_1_106

17. Tyrosine transaminase, EC 2.6.1.1, 2.6.1.5, 2.6.1.57
   2-Oxoglutarate + L-Tyrosine <-> 3-(4-Hydroxyphenyl)pyruvate + L-Glutamate  (cytosol)
   Genes: NZ_JADNLF010000002_1_105 or NZ_JADNLF010000009_1_158 or NZ_JADNLF010000014_1_106

18. Indolepyruvate ferredoxin oxidoreductase (hydroxyphenylpyvurate)
   3-(4-Hydroxyphenyl)pyruvate + CoA + Ferredoxin (oxidized form 4:2) <-> CO2 + H+ + 4 Hydroxyphenylacetyl CoA C29H42N7O18P3S + Ferredoxin (reduced form 4:2)  (cytosol)
   Genes: NZ_JADNLF010000004_1_105 or (NZ_JADNLF010000004_1_158 and NZ_JADNLF010000004_1_160 and NZ_JADNLF010000004_1_161)

19. Indolepyruvate ferredoxin oxidoreductase (phenylpyvurate)
   CoA + Phenylpyruvate + Ferredoxin (oxidized form 4:2) <-> CO2 + H+ + Phenylacetyl-CoA + Ferredoxin (reduced form 4:2)  (cytosol)
   Genes: NZ_JADNLF010000004_1_105 or (NZ_JADNLF010000004_1_158 and NZ_JADNLF010000004_1_160 and NZ_JADNLF010000004_1_161)

20. Indolepyruvate ferredoxin oxidoreductase
   CoA + Indolepyruvate + Ferredoxin (oxidized form 4:2) <-> CO2 + H+ + Ferredoxin (reduced form 4:2) + S-2-(indol-3-yl)acetyl-CoA  (cytosol)
   Genes: NZ_JADNLF010000004_1_105 or (NZ_JADNLF010000004_1_158 and NZ_JADNLF010000004_1_160 and NZ_JADNLF010000004_1_161)

21. Chorismate mutase, EC 5.4.99.5
   Chorismate -> Prephenate  (cytosol)
   Genes: NZ_JADNLF010000002_1_103 or NZ_JADNLF010000002_1_104 or NZ_JADNLF010000002_1_106

22. Prephenate dehydrogenase, EC 1.3.1.12
   NAD+ + Prephenate -> 3-(4-Hydroxyphenyl)pyruvate + CO2 + NADH  (cytosol)
   Genes: NZ_JADNLF010000002_1_103

23. Prephenate dehydratase, EC 4.2.1.91
   H+ + Prephenate -> CO2 + H2O + Phenylpyruvate  (cytosol)
   Genes: NZ_JADNLF010000002_1_106

24. Indole 3 pyruvate decarboxylase, EC 4.1.1.74
   H+ + Indolepyruvate <-> CO2 + Indole 3 acetaldehyde  (cytosol)

Genes: NZ_JADNLF010000011_1_6, NZ_JADNLF010000011_1_8, NZ_JADNLF010000007_1_43, NZ_JADNLF010000011_1_7, NZ_JADNLF010000002_1_103, NZ_JADNLF010000002_1_104, NZ_JADNLF010000002_1_106, NZ_JADNLF010000010_1_7, NZ_JADNLF010000005_1_172, NZ_JADNLF010000007_1_50, NZ_JADNLF010000001_1_230, NZ_JADNLF010000011_1_9, NZ_JADNLF010000004_1_105, NZ_JADNLF010000004_1_158, NZ_JADNLF010000004_1_160, NZ_JADNLF010000004_1_161, NZ_JADNLF010000002_1_105, NZ_JADNLF010000009_1_158, NZ_JADNLF010000014_1_106, NZ_JADNLF010000011_1_10, NZ_JADNLF010000007_1_40, NZ_JADNLF010000002_1_179, NZ_JADNLF010000013_1_83, NZ_JADNLF010000011_1_11, NZ_JADNLF010000006_1_208, NZ_JADNLF010000011_1_5

Subsystem: Tyrosine, Tryptophan, and Phenylalanine Metabolism